L-tyrosine biosynthesis III in Flavonifractor plautii
Subsystem of YL31 (AGStecher/OMM12-Resource), a genome-scale metabolic model of Flavonifractor plautii. It holds 3 reactions and 3 genes.

- Chorismate -> Prephenate in the cytosol. Chorismate pyruvatemutase (EC 5.4.99.5), encoded by QQR07314_1.
- Oxaloacetate + Pretyrosine <-> L-Aspartate + Prephenate in the cytosol. L-arogenate:2-oxoglutarate aminotransferase (EC 2.6.1.78), encoded by QQR05048_1 or QQR07658_1.
- 2-Oxoglutarate + Pretyrosine <-> L-Glutamate + Prephenate in the cytosol. L-arogenate:2-oxoglutarate aminotransferase (EC 2.6.1.79), encoded by QQR05048_1 or QQR07658_1.

Genes: QQR07314_1, QQR05048_1, QQR07658_1